Aminoacyl-tRNA biosynthesis - Mycoplasmoides gallisepticum R(low)
KEGG pathway mga00970
Organism: Mycoplasmoides gallisepticum R(low) (Prokaryotes > Bacteria > Mycoplasmatota > Mycoplasmoides)
Projected from a reference pathway through KEGG orthologs, so not all of it need apply to this organism.
Class: Genetic Information Processing > Translation

Reactions
- L-Tyrosine => L-Tyrosyl-tRNA(Tyr). ATP + L-Tyrosine + tRNA(Tyr) <=> AMP + Diphosphate + L-Tyrosyl-tRNA(Tyr) (R02918, EC 6.1.1.1). Catalysed by tyrosyl-tRNA synthetase: tyrS (MGA_1144).
- L-Alanine => L-Alanyl-tRNA. ATP + L-Alanine + tRNA(Ala) <=> AMP + Diphosphate + L-Alanyl-tRNA (R03038, EC 6.1.1.7). Catalysed by alanyl-tRNA synthetase: alaS (MGA_0834).
- L-Arginine => L-Arginyl-tRNA(Arg). ATP + L-Arginine + tRNA(Arg) <=> AMP + Diphosphate + L-Arginyl-tRNA(Arg) (R03646, EC 6.1.1.19). Catalysed by arginyl-tRNA synthetase: argS (MGA_0636).
- L-Asparagine => L-Asparaginyl-tRNA(Asn). ATP + L-Asparagine + tRNA(Asn) <=> AMP + Diphosphate + L-Asparaginyl-tRNA(Asn) (R03648, EC 6.1.1.22). Catalysed by asparaginyl-tRNA synthetase: asnS_1 (MGA_1065), asnS_2 (MGA_1100).
- L-Asparaginyl-tRNA(Asn) => L-Aspartyl-tRNA(Asn). L-Asparaginyl-tRNA(Asn) + L-Glutamate + Orthophosphate + ADP <=> L-Aspartyl-tRNA(Asn) + L-Glutamine + ATP + H2O (R04212, EC 6.3.5.6). Catalysed by aspartyl-tRNA(Asn)/glutamyl-tRNA(Gln) amidotransferase subunit A: gatA (MGA_0413); aspartyl-tRNA(Asn)/glutamyl-tRNA(Gln) amidotransferase subunit B: gatB (MGA_0412).
- L-Cysteine => L-Cysteinyl-tRNA(Cys). ATP + L-Cysteine + tRNA(Cys) <=> AMP + Diphosphate + L-Cysteinyl-tRNA(Cys) (R03650, EC 6.1.1.16). Catalysed by cysteinyl-tRNA synthetase: cysS (MGA_0533).
- Glutaminyl-tRNA => L-Glutamyl-tRNA(Gln). Glutaminyl-tRNA + L-Glutamate + Orthophosphate + ADP <=> L-Glutamyl-tRNA(Gln) + L-Glutamine + ATP + H2O (R03905, EC 6.3.5.7). Catalysed by aspartyl-tRNA(Asn)/glutamyl-tRNA(Gln) amidotransferase subunit A: gatA; aspartyl-tRNA(Asn)/glutamyl-tRNA(Gln) amidotransferase subunit B: gatB.
- Glycine => Glycyl-tRNA(Gly). ATP + Glycine + tRNA(Gly) <=> AMP + Diphosphate + Glycyl-tRNA(Gly) (R03654, EC 6.1.1.14). Catalysed by glycyl-tRNA synthetase: glyS (MGA_0015).
- L-Histidine => L-Histidyl-tRNA(His). ATP + L-Histidine + tRNA(His) <=> AMP + Diphosphate + L-Histidyl-tRNA(His) (R03655, EC 6.1.1.21). Catalysed by histidyl-tRNA synthetase: hisS (MGA_0947).
- L-Isoleucine => L-Isoleucyl-tRNA(Ile). ATP + L-Isoleucine + tRNA(Ile) <=> AMP + Diphosphate + L-Isoleucyl-tRNA(Ile) (R03656, EC 6.1.1.5). Catalysed by isoleucyl-tRNA synthetase: ileS (MGA_1196).
- L-Leucine => L-Leucyl-tRNA. ATP + L-Leucine + tRNA(Leu) <=> AMP + Diphosphate + L-Leucyl-tRNA (R03657, EC 6.1.1.4). Catalysed by leucyl-tRNA synthetase: leuS (MGA_0087).
- L-Lysine => L-Lysyl-tRNA. ATP + L-Lysine + tRNA(Lys) <=> AMP + Diphosphate + L-Lysyl-tRNA (R03658, EC 6.1.1.6). Catalysed by lysyl-tRNA synthetase, class II: lysS (MGA_0753).
- L-Methionine => L-Methionyl-tRNA. ATP + L-Methionine + tRNA(Met) <=> AMP + Diphosphate + L-Methionyl-tRNA (R03659, EC 6.1.1.10). Catalysed by methionyl-tRNA synthetase: metG_2 (MGA_0893).
- L-Methionyl-tRNA + 10-Formyltetrahydrofolate <=> Tetrahydrofolate + N-Formylmethionyl-tRNA (R03940, EC 2.1.2.9). Catalysed by methionyl-tRNA formyltransferase: fmt (MGA_0846).
- L-Phenylalanine => L-Phenylalanyl-tRNA(Phe). ATP + L-Phenylalanine + tRNA(Phe) <=> AMP + Diphosphate + L-Phenylalanyl-tRNA(Phe) (R03660, EC 6.1.1.20). Catalysed by phenylalanyl-tRNA synthetase alpha chain: pheS (MGA_1278); phenylalanyl-tRNA synthetase beta chain: pheT (MGA_1281).
- L-Proline => L-Prolyl-tRNA(Pro). ATP + L-Proline + tRNA(Pro) <=> AMP + Diphosphate + L-Prolyl-tRNA(Pro) (R03661, EC 6.1.1.15). Catalysed by prolyl-tRNA synthetase: proS (MGA_1022).
- L-Serine => L-Seryl-tRNA(Ser). ATP + L-Serine + tRNA(Ser) <=> AMP + Diphosphate + L-Seryl-tRNA(Ser) (R03662, EC 6.1.1.11). Catalysed by seryl-tRNA synthetase: serS (MGA_0608).
- L-Threonine => L-Threonyl-tRNA(Thr). ATP + L-Threonine + tRNA(Thr) <=> AMP + Diphosphate + L-Threonyl-tRNA(Thr) (R03663, EC 6.1.1.3). Catalysed by threonyl-tRNA synthetase: thrS (MGA_0925).
- L-Tryptophan => L-Tryptophanyl-tRNA(Trp). ATP + L-Tryptophan + tRNA(Trp) <=> AMP + Diphosphate + L-Tryptophanyl-tRNA(Trp) (R03664, EC 6.1.1.2). Catalysed by tryptophanyl-tRNA synthetase: trpS (MGA_0293).
- L-Valine => L-Valyl-tRNA(Val). ATP + L-Valine + tRNA(Val) <=> AMP + Diphosphate + L-Valyl-tRNA(Val) (R03665, EC 6.1.1.9). Catalysed by valyl-tRNA synthetase: valS (MGA_0338).
- L-Aspartate => L-Aspartyl-tRNA(Asp). tRNA(Asp) + L-Aspartate + ATP <=> L-Aspartyl-tRNA(Asp) + Diphosphate + AMP (R05577, EC 6.1.1.12). Catalysed by aspartyl-tRNA synthetase: aspS (MGA_0948).
- L-Glutamate => L-Glutamyl-tRNA(Glu). tRNA(Glu) + L-Glutamate + ATP <=> L-Glutamyl-tRNA(Glu) + Diphosphate + AMP (R05578, EC 6.1.1.17). Catalysed by glutamyl-tRNA synthetase: gltX (MGA_0594).
- L-Serine => L-Seryl-tRNA(Sec). ATP + L-Serine + tRNA(Sec) <=> AMP + Diphosphate + L-Seryl-tRNA(Sec) (R08218, EC 6.1.1.11). Catalysed by seryl-tRNA synthetase: serS.

Other genes on the map
- trnN (MGA_trna01): tRNA Asn [K14220]
- trnD (MGA_trna13): tRNA Asp [K14221]
- trnC (MGA_trna07): tRNA Cys [K14222]
- trnQ (MGA_trna19): tRNA Gln [K14223]
- trnE (MGA_trna02): tRNA Glu [K14224]
- trnH (MGA_trna28): tRNA His [K14226]
- trnI (MGA_trna26): tRNA Ile [K14227]
- trnK (MGA_trna20): tRNA-Lys [K14229]
- trnF (MGA_trna15): tRNA Phe [K14231]
- trnP (MGA_trna08): tRNA Pro [K14232]
- trnW (MGA_trna23): tRNA Trp [K14235]
- trnY (MGA_trna18): tRNA Tyr [K14236]
- trsp (MGA_trna24): tRNA Sec [K14238]
